A KEGG organism pathway
Organism: Alicyclobacillus dauci (Prokaryotes > Bacteria > Bacilli > Alicyclobacillus)
The steps and any description are KEGG's general ones. This genome's genes are matched to them by orthology.

## Reaction sequence 1
Step 1: Pyruvate => (S)-2-Acetolactate. (S)-2-Acetolactate + CO2 <=> 2 Pyruvate (R00226, EC 2.2.1.6). Catalysed by acetolactate synthase I/II/III large subunit: ilvB (NZD86_06775); acetolactate synthase I/III small subunit: ilvN (NZD86_06780).
Step 2: (S)-2-Acetolactate <=> 3-Hydroxy-3-methyl-2-oxobutanoic acid (R05071, EC 1.1.1.86). Catalysed by ketol-acid reductoisomerase: ilvC (NZD86_06785).
Step 3: 3-Hydroxy-3-methyl-2-oxobutanoic acid => (R)-2,3-Dihydroxy-3-methylbutanoate. (R)-2,3-Dihydroxy-3-methylbutanoate + NADP+ <=> 3-Hydroxy-3-methyl-2-oxobutanoic acid + NADPH + H+ (R04440, EC 1.1.1.86). Catalysed by ketol-acid reductoisomerase: ilvC.
- Alternative to steps 2-3: (S)-2-Acetolactate => (R)-2,3-Dihydroxy-3-methylbutanoate. (R)-2,3-Dihydroxy-3-methylbutanoate + NADP+ <=> (S)-2-Acetolactate + NADPH + H+ (R04439, EC 1.1.1.86). Catalysed by ketol-acid reductoisomerase: ilvC.
Step 4: (R)-2,3-Dihydroxy-3-methylbutanoate => 3-Methyl-2-oxobutanoic acid. (R)-2,3-Dihydroxy-3-methylbutanoate <=> 3-Methyl-2-oxobutanoic acid + H2O (R04441, EC 4.2.1.9). Catalysed by dihydroxy-acid dehydratase: ilvD (NZD86_06770).
Step 5: 3-Methyl-2-oxobutanoic acid <=> L-Valine. L-Valine + 2-Oxoglutarate <=> 3-Methyl-2-oxobutanoic acid + L-Glutamate (R01214, EC 2.6.1.42). Catalysed by branched-chain amino acid aminotransferase: ilvE (NZD86_06765), NZD86_13235.
Step 6: New starting compound: 2-Oxobutanoate => (S)-2-Aceto-2-hydroxybutanoate. Pyruvate + 2-Oxobutanoate <=> (S)-2-Aceto-2-hydroxybutanoate + CO2 (R08648, EC 2.2.1.6). Catalysed by acetolactate synthase I/II/III large subunit: ilvB; acetolactate synthase I/III small subunit: ilvN.
Step 7: (S)-2-Aceto-2-hydroxybutanoate <=> (R)-3-Hydroxy-3-methyl-2-oxopentanoate (R05069, EC 1.1.1.86). Catalysed by ketol-acid reductoisomerase: ilvC.
Step 8: (R)-3-Hydroxy-3-methyl-2-oxopentanoate => (R)-2,3-Dihydroxy-3-methylpentanoate. (R)-2,3-Dihydroxy-3-methylpentanoate + NADP+ <=> (R)-3-Hydroxy-3-methyl-2-oxopentanoate + NADPH + H+ (R05068, EC 1.1.1.86). Catalysed by ketol-acid reductoisomerase: ilvC.
Step 9: (R)-2,3-Dihydroxy-3-methylpentanoate => (S)-3-Methyl-2-oxopentanoic acid. (R)-2,3-Dihydroxy-3-methylpentanoate <=> (S)-3-Methyl-2-oxopentanoic acid + H2O (R05070, EC 4.2.1.9). Catalysed by dihydroxy-acid dehydratase: ilvD.
Step 10: (S)-3-Methyl-2-oxopentanoic acid <=> L-Isoleucine. L-Isoleucine + 2-Oxoglutarate <=> (S)-3-Methyl-2-oxopentanoic acid + L-Glutamate (R02199, EC 2.6.1.42). Catalysed by branched-chain amino acid aminotransferase: ilvE, NZD86_13235.

## Reaction sequence 2 (genes listed for only part of it)
Step 1: L-Aspartate => 4-Phospho-L-aspartate. ATP + L-Aspartate <=> ADP + 4-Phospho-L-aspartate (R00480, EC 2.7.2.4). Catalysed by aspartate kinase: dapG (NZD86_13710), NZD86_14845.
Step 2: 4-Phospho-L-aspartate => L-Aspartate 4-semialdehyde. L-Aspartate 4-semialdehyde + Orthophosphate + NADP+ <=> 4-Phospho-L-aspartate + NADPH + H+ (R02291, EC 1.2.1.11). Catalysed by aspartate-semialdehyde dehydrogenase: NZD86_13715.
Step 3: L-Aspartate 4-semialdehyde => L-Homoserine. L-Homoserine + NAD+ <=> L-Aspartate 4-semialdehyde + NADH + H+ (R01773, EC 1.1.1.3). Catalysed by homoserine dehydrogenase: NZD86_06760. Alternatively: L-Homoserine + NADP+ <=> L-Aspartate 4-semialdehyde + NADPH + H+ (R01775, EC 1.1.1.3). Catalysed by homoserine dehydrogenase: NZD86_06760.
Step 4: L-Homoserine => O-Succinyl-L-homoserine. Succinyl-CoA + L-Homoserine <=> CoA + O-Succinyl-L-homoserine (R01777, EC 2.3.1.46). Catalysed by homoserine O-succinyltransferase/O-acetyltransferase: metA (NZD86_09560).
Step 5: O-Succinyl-L-homoserine => L-Cystathionine. O-Succinyl-L-homoserine + L-Cysteine <=> L-Cystathionine + Succinate (R03260, EC 2.5.1.48). Catalysed by cystathionine gamma-synthase: NZD86_16910.
Step 6: From the product of step 3: L-Homoserine => O-Phospho-L-homoserine. ATP + L-Homoserine <=> ADP + O-Phospho-L-homoserine (R01771, EC 2.7.1.39). Catalysed by homoserine kinase: thrB (NZD86_15935).
Step 7: O-Phospho-L-homoserine => L-Cystathionine. Reaction R13363. No gene is listed for this step.
Step 8: L-Cystathionine => L-Homocysteine. L-Cystathionine + H2O <=> L-Homocysteine + Ammonia + Pyruvate (R01286, EC 4.4.1.13). Catalysed by cysteine-S-conjugate beta-lyase: NZD86_10865.
Step 9: L-Homocysteine => L-Methionine. 5-Methyltetrahydrofolate + L-Homocysteine <=> Tetrahydrofolate + L-Methionine (R00946, EC 2.1.1.13). Catalysed by 5-methyltetrahydrofolate--homocysteine methyltransferase: metH (NZD86_13385).

## Reaction sequence 3
Step 1: L-Aspartate => 4-Phospho-L-aspartate. Reaction R00480 (dapG, NZD86_14845), as in step 1 of reaction sequence 2.
Step 2: 4-Phospho-L-aspartate => L-Aspartate 4-semialdehyde. Reaction R02291 (NZD86_13715), as in step 2 of reaction sequence 2.
Step 3: L-Aspartate 4-semialdehyde => (2S,4S)-4-Hydroxy-2,3,4,5-tetrahydrodipicolinate. L-Aspartate 4-semialdehyde + Pyruvate <=> (2S,4S)-4-Hydroxy-2,3,4,5-tetrahydrodipicolinate + H2O (R10147, EC 4.3.3.7). Catalysed by 4-hydroxy-tetrahydrodipicolinate synthase: dapA (NZD86_13705).
Step 4: (2S,4S)-4-Hydroxy-2,3,4,5-tetrahydrodipicolinate => 2,3,4,5-Tetrahydrodipicolinate. 2,3,4,5-Tetrahydrodipicolinate + NAD+ + H2O <=> (2S,4S)-4-Hydroxy-2,3,4,5-tetrahydrodipicolinate + NADH + H+ (R04198, EC 1.17.1.8). Catalysed by 4-hydroxy-tetrahydrodipicolinate reductase: dapB (NZD86_12505). Alternatively: 2,3,4,5-Tetrahydrodipicolinate + NADP+ + H2O <=> (2S,4S)-4-Hydroxy-2,3,4,5-tetrahydrodipicolinate + NADPH + H+ (R04199, EC 1.17.1.8). Catalysed by 4-hydroxy-tetrahydrodipicolinate reductase: dapB.
Step 5: 2,3,4,5-Tetrahydrodipicolinate => LL-2,6-Diaminoheptanedioate. LL-2,6-Diaminoheptanedioate + 2-Oxoglutarate <=> 2,3,4,5-Tetrahydrodipicolinate + L-Glutamate + H2O (R07613, EC 2.6.1.83). Catalysed by LL-diaminopimelate aminotransferase: NZD86_21020.
Step 6: LL-2,6-Diaminoheptanedioate <=> meso-2,6-Diaminoheptanedioate (R02735, EC 5.1.1.7). Catalysed by diaminopimelate epimerase: dapF (NZD86_10280).
Step 7: meso-2,6-Diaminoheptanedioate => L-Lysine. meso-2,6-Diaminoheptanedioate <=> L-Lysine + CO2 (R00451, EC 4.1.1.20). Catalysed by diaminopimelate decarboxylase: lysA (NZD86_19565).

## Reaction sequence 4
Step 1: Glycerone phosphate <=> D-Glyceraldehyde 3-phosphate. D-Glyceraldehyde 3-phosphate <=> Glycerone phosphate (R01015, EC 5.3.1.1). Catalysed by triosephosphate isomerase (TIM): tpiA (NZD86_19505).
Step 2: D-Glyceraldehyde 3-phosphate <=> 3-Phospho-D-glyceroyl phosphate. D-Glyceraldehyde 3-phosphate + Orthophosphate + NAD+ <=> 3-Phospho-D-glyceroyl phosphate + NADH + H+ (R01061, EC 1.2.1.12, 1.2.1.59). Catalysed by glyceraldehyde 3-phosphate dehydrogenase (phosphorylating): gap (NZD86_06275); glyceraldehyde-3-phosphate dehydrogenase (NAD(P)+) (phosphorylating): gap (NZD86_06975). Alternatively: D-Glyceraldehyde 3-phosphate + Orthophosphate + NADP+ <=> 3-Phospho-D-glyceroyl phosphate + NADPH + H+ (R01063, EC 1.2.1.59). Catalysed by glyceraldehyde-3-phosphate dehydrogenase (NAD(P)+) (phosphorylating): gap.
Step 3: 3-Phospho-D-glyceroyl phosphate <=> 3-Phospho-D-glycerate. ATP + 3-Phospho-D-glycerate <=> ADP + 3-Phospho-D-glyceroyl phosphate (R01512, EC 2.7.2.3). Catalysed by phosphoglycerate kinase: NZD86_19510.
Step 4: 3-Phospho-D-glycerate <=> 2-Phospho-D-glycerate. 2-Phospho-D-glycerate <=> 3-Phospho-D-glycerate (R01518, EC 5.4.2.12). Catalysed by 2,3-bisphosphoglycerate-independent phosphoglycerate mutase: gpmI (NZD86_19500).
Step 5: 2-Phospho-D-glycerate <=> Phosphoenolpyruvate. 2-Phospho-D-glycerate <=> Phosphoenolpyruvate + H2O (R00658, EC 4.2.1.11). Catalysed by enolase 1/2/3: eno (NZD86_19490).
Step 6: Phosphoenolpyruvate => Pyruvate. ATP + Pyruvate <=> ADP + Phosphoenolpyruvate (R00200, EC 2.7.1.40). Catalysed by pyruvate kinase: pyk (NZD86_05465).

## Reaction sequence 5
Step 1: D-Fructose 6-phosphate + D-Glyceraldehyde 3-phosphate <=> D-Erythrose 4-phosphate + D-Xylulose 5-phosphate (R01067, EC 2.2.1.1). Catalysed by transketolase: tkt (NZD86_10500), tkt (NZD86_10625), tkt (NZD86_16710).
Step 2: D-Erythrose 4-phosphate + D-Fructose 6-phosphate <=> Sedoheptulose 7-phosphate + D-Glyceraldehyde 3-phosphate. Sedoheptulose 7-phosphate + D-Glyceraldehyde 3-phosphate <=> D-Erythrose 4-phosphate + D-Fructose 6-phosphate (R08575, EC 2.2.1.2). Catalysed by transaldolase: tal (NZD86_10485), fsa (NZD86_10620), fsa (NZD86_22430).
Step 3: Sedoheptulose 7-phosphate + D-Glyceraldehyde 3-phosphate <=> D-Ribose 5-phosphate + D-Xylulose 5-phosphate (R01641, EC 2.2.1.1). Catalysed by transketolase: tkt.
Step 4: D-Xylulose 5-phosphate <=> D-Ribulose 5-phosphate. D-Ribulose 5-phosphate <=> D-Xylulose 5-phosphate (R01529, EC 5.1.3.1). Catalysed by ribulose-phosphate 3-epimerase: rpe (NZD86_14465).
Step 5: D-Ribulose 5-phosphate <=> D-Ribose 5-phosphate. D-Ribose 5-phosphate <=> D-Ribulose 5-phosphate (R01056, EC 5.3.1.6). Catalysed by ribose 5-phosphate isomerase A: rpiA (NZD86_10675); ribose 5-phosphate isomerase B: rpiB (NZD86_10460), rpiB (NZD86_10495).

## Reaction sequence 6
Step 1: D-Ribulose 5-phosphate + Formaldehyde <=> D-arabino-Hex-3-ulose 6-phosphate (R05338, EC 4.1.2.43). Catalysed by 3-hexulose-6-phosphate synthase: hxlA (NZD86_18890), hxlA (NZD86_23130).
Step 2: D-arabino-Hex-3-ulose 6-phosphate <=> D-Fructose 6-phosphate (R05339, EC 5.3.1.27). Catalysed by 6-phospho-3-hexuloisomerase: hxlB (NZD86_18895), hxlB (NZD86_23125).
Step 3: D-Fructose 6-phosphate <=> D-Fructose 1,6-bisphosphate. ATP + D-Fructose 6-phosphate <=> ADP + D-Fructose 1,6-bisphosphate (R00756, EC 2.7.1.11). Catalysed by 6-phosphofructokinase 1: pfkA (NZD86_07950).
Step 4: D-Fructose 1,6-bisphosphate <=> D-Glyceraldehyde 3-phosphate. D-Fructose 1,6-bisphosphate <=> Glycerone phosphate + D-Glyceraldehyde 3-phosphate (R01068, EC 4.1.2.13). Catalysed by fructose-bisphosphate aldolase, class II: NZD86_07850; fructose-bisphosphate aldolase, class I: NZD86_07955.

## Reaction sequence 7
Step 1: Oxaloacetate + Acetyl-CoA => Citrate. Citrate + CoA <=> Acetyl-CoA + H2O + Oxaloacetate (R00351, EC 2.3.3.1, 2.3.3.5). Catalysed by citrate synthase: NZD86_06820, NZD86_08625.
Step 2: Citrate => Isocitrate. Citrate <=> cis-Aconitate + H2O (R01325, EC 4.2.1.3). Catalysed by aconitate hydratase: acnA (NZD86_16875). Then: Isocitrate <=> cis-Aconitate + H2O (R01900, EC 4.2.1.3). Catalysed by aconitate hydratase: acnA. Alternatively: Citrate <=> Isocitrate (R01324, EC 4.2.1.3). Catalysed by aconitate hydratase: acnA.
Step 3: Isocitrate => 2-Oxoglutarate. Isocitrate + NADP+ <=> Oxalosuccinate + NADPH + H+ (R01899, EC 1.1.1.42). Catalysed by isocitrate dehydrogenase: icd (NZD86_05500). Then: Oxalosuccinate <=> 2-Oxoglutarate + CO2 (R00268, EC 1.1.1.42). Catalysed by isocitrate dehydrogenase: icd. Alternatively: Isocitrate + NADP+ <=> 2-Oxoglutarate + CO2 + NADPH + H+ (R00267, EC 1.1.1.42). Catalysed by isocitrate dehydrogenase: icd. Alternatively: Isocitrate + NAD+ <=> 2-Oxoglutarate + CO2 + NADH + H+ (R00709, EC 1.1.1.41). Catalysed by isocitrate dehydrogenase (NAD+): NZD86_20575.

## Reaction sequence 8
Step 1: L-Glutamate => L-Glutamyl 5-phosphate. ATP + L-Glutamate <=> ADP + L-Glutamyl 5-phosphate (R00239, EC 2.7.2.11). Catalysed by glutamate 5-kinase: proB (NZD86_09965).
Step 2: L-Glutamyl 5-phosphate => L-Glutamate 5-semialdehyde. L-Glutamate 5-semialdehyde + Orthophosphate + NADP+ <=> L-Glutamyl 5-phosphate + NADPH + H+ (R03313, EC 1.2.1.41). Catalysed by glutamate-5-semialdehyde dehydrogenase: NZD86_09960.
Step 3: L-Glutamate 5-semialdehyde => (S)-1-Pyrroline-5-carboxylate. L-Glutamate 5-semialdehyde <=> (S)-1-Pyrroline-5-carboxylate + H2O (R03314). Non-enzymatic.
Step 4: (S)-1-Pyrroline-5-carboxylate => L-Proline. L-Proline + NADP+ <=> (S)-1-Pyrroline-5-carboxylate + NADPH + H+ (R01251, EC 1.5.1.2). Catalysed by pyrroline-5-carboxylate reductase: proC (NZD86_03910), proC (NZD86_17820).

## Reaction sequence 9
Step 1: Carbamoyl phosphate + L-Ornithine => L-Citrulline. Carbamoyl phosphate + L-Ornithine <=> Orthophosphate + L-Citrulline (R01398, EC 2.1.3.3). Catalysed by ornithine carbamoyltransferase: argF (NZD86_14860).
Step 2: L-Citrulline + L-Aspartate => N-(L-Arginino)succinate. ATP + L-Citrulline + L-Aspartate <=> AMP + Diphosphate + N-(L-Arginino)succinate (R01954, EC 6.3.4.5). Catalysed by argininosuccinate synthase: NZD86_14855.
Step 3: N-(L-Arginino)succinate => L-Arginine + Fumarate. N-(L-Arginino)succinate <=> Fumarate + L-Arginine (R01086, EC 4.3.2.1). Catalysed by argininosuccinate lyase: argH (NZD86_14850).

## Reaction sequence 10
Step 1: L-Serine => O-Acetyl-L-serine. L-Serine + Acetyl-CoA <=> O-Acetyl-L-serine + CoA (R00586, EC 2.3.1.30). Catalysed by serine O-acetyltransferase: NZD86_05085.
Step 2: O-Acetyl-L-serine + Hydrogen sulfide => L-Cysteine. O-Acetyl-L-serine + Hydrogen sulfide <=> L-Cysteine + Acetate (R00897, EC 2.5.1.47). Catalysed by cysteine synthase: cysK (NZD86_05410), cysK (NZD86_18695), cysK (NZD86_23325).

## Reaction sequence 11 (genes listed for only part of it)
Step 1: L-Aspartate => 4-Phospho-L-aspartate. Reaction R00480 (dapG, NZD86_14845), as in step 1 of reaction sequence 2.
Step 2: 4-Phospho-L-aspartate => L-Aspartate 4-semialdehyde. Reaction R02291 (NZD86_13715), as in step 2 of reaction sequence 2.
Step 3: L-Aspartate 4-semialdehyde => (2S,4S)-4-Hydroxy-2,3,4,5-tetrahydrodipicolinate. Reaction R10147 (dapA), as in step 3 of reaction sequence 3.
Step 4: (2S,4S)-4-Hydroxy-2,3,4,5-tetrahydrodipicolinate => 2,3,4,5-Tetrahydrodipicolinate. Reaction R04198 (dapB), as in step 4 of reaction sequence 3. Alternatively: Reaction R04199 (dapB), as in step 4 of reaction sequence 3.
Step 5: 2,3,4,5-Tetrahydrodipicolinate => N-Acetyl-L-2-amino-6-oxopimelate. Reaction R04364. No gene is listed for this step.
Step 6: N-Acetyl-L-2-amino-6-oxopimelate => N6-Acetyl-LL-2,6-diaminoheptanedioate. N6-Acetyl-LL-2,6-diaminoheptanedioate + 2-Oxoglutarate <=> N-Acetyl-L-2-amino-6-oxopimelate + L-Glutamate (R04467, EC 2.6.1.-). Catalysed by aminotransferase: NZD86_22610.
Step 7: N6-Acetyl-LL-2,6-diaminoheptanedioate => LL-2,6-Diaminoheptanedioate. N6-Acetyl-LL-2,6-diaminoheptanedioate + H2O <=> Acetate + LL-2,6-Diaminoheptanedioate (R02733, EC 3.5.1.47). Catalysed by N-acetyldiaminopimelate deacetylase: NZD86_22605.
Step 8: LL-2,6-Diaminoheptanedioate => meso-2,6-Diaminoheptanedioate. Reaction R02735 (dapF), as in step 6 of reaction sequence 3.
Step 9: meso-2,6-Diaminoheptanedioate => L-Lysine. Reaction R00451 (lysA), as in step 7 of reaction sequence 3.

## Reaction sequence 12 (genes listed for only part of it)
Step 1: L-Aspartate => 4-Phospho-L-aspartate. Reaction R00480 (dapG, NZD86_14845), as in step 1 of reaction sequence 2.
Step 2: 4-Phospho-L-aspartate => L-Aspartate 4-semialdehyde. Reaction R02291 (NZD86_13715), as in step 2 of reaction sequence 2.
Step 3: L-Aspartate 4-semialdehyde => (2S,4S)-4-Hydroxy-2,3,4,5-tetrahydrodipicolinate. Reaction R10147 (dapA), as in step 3 of reaction sequence 3.
Step 4: (2S,4S)-4-Hydroxy-2,3,4,5-tetrahydrodipicolinate => 2,3,4,5-Tetrahydrodipicolinate. Reaction R04198 (dapB), as in step 4 of reaction sequence 3. Alternatively: Reaction R04199 (dapB), as in step 4 of reaction sequence 3.
Step 5: 2,3,4,5-Tetrahydrodipicolinate => N-Succinyl-2-L-amino-6-oxoheptanedioate. Succinyl-CoA + 2,3,4,5-Tetrahydrodipicolinate + H2O <=> CoA + N-Succinyl-2-L-amino-6-oxoheptanedioate (R04365, EC 2.3.1.117). Catalysed by 2,3,4,5-tetrahydropyridine-2,6-dicarboxylate N-succinyltransferase: dapD (NZD86_22600).
Step 6: N-Succinyl-2-L-amino-6-oxoheptanedioate => N-Succinyl-LL-2,6-diaminoheptanedioate. N-Succinyl-LL-2,6-diaminoheptanedioate + 2-Oxoglutarate <=> N-Succinyl-2-L-amino-6-oxoheptanedioate + L-Glutamate (R04475, EC 2.6.1.17). Catalysed by acetylornithine/N-succinyldiaminopimelate aminotransferase: NZD86_14875.
Step 7: N-Succinyl-LL-2,6-diaminoheptanedioate => LL-2,6-Diaminoheptanedioate. Reaction R02734. No gene is listed for this step.
Step 8: LL-2,6-Diaminoheptanedioate => meso-2,6-Diaminoheptanedioate. Reaction R02735 (dapF), as in step 6 of reaction sequence 3.
Step 9: meso-2,6-Diaminoheptanedioate => L-Lysine. Reaction R00451 (lysA), as in step 7 of reaction sequence 3.

## Reaction sequence 13 (genes listed for only part of it)
Step 1: 5-Phospho-alpha-D-ribose 1-diphosphate => 1-(5-Phospho-D-ribosyl)-ATP. 1-(5-Phospho-D-ribosyl)-ATP + Diphosphate <=> ATP + 5-Phospho-alpha-D-ribose 1-diphosphate (R01071, EC 2.4.2.17). Catalysed by ATP phosphoribosyltransferase: hisG (NZD86_16805).
Step 2: 1-(5-Phospho-D-ribosyl)-ATP => Phosphoribosyl-AMP. 1-(5-Phospho-D-ribosyl)-ATP + H2O <=> Phosphoribosyl-AMP + Diphosphate (R04035, EC 3.6.1.31). Catalysed by phosphoribosyl-AMP cyclohydrolase / phosphoribosyl-ATP pyrophosphohydrolase: hisIE (NZD86_16775).
Step 3: Phosphoribosyl-AMP => 5-(5-Phospho-D-ribosylaminoformimino)-1-(5-phosphoribosyl)-imidazole-4-carboxamide. Phosphoribosyl-AMP + H2O <=> 5-(5-Phospho-D-ribosylaminoformimino)-1-(5-phosphoribosyl)-imidazole-4-carboxamide (R04037, EC 3.5.4.19). Catalysed by phosphoribosyl-AMP cyclohydrolase / phosphoribosyl-ATP pyrophosphohydrolase: hisIE.
Step 4: 5-(5-Phospho-D-ribosylaminoformimino)-1-(5-phosphoribosyl)-imidazole-4-carboxamide <=> N-(5'-Phospho-D-1'-ribulosylformimino)-5-amino-1-(5''-phospho-D-ribosyl)-4-imidazolecarboxamide (R04640, EC 5.3.1.16). Catalysed by phosphoribosylformimino-5-aminoimidazole carboxamide ribotide isomerase: hisA (NZD86_16785).
Step 5: N-(5'-Phospho-D-1'-ribulosylformimino)-5-amino-1-(5''-phospho-D-ribosyl)-4-imidazolecarboxamide => D-erythro-1-(Imidazol-4-yl)glycerol 3-phosphate. N-(5'-Phospho-D-1'-ribulosylformimino)-5-amino-1-(5''-phospho-D-ribosyl)-4-imidazolecarboxamide + L-Glutamine <=> D-erythro-1-(Imidazol-4-yl)glycerol 3-phosphate + 1-(5'-Phosphoribosyl)-5-amino-4-imidazolecarboxamide + L-Glutamate (R04558, EC 4.3.2.10). Catalysed by imidazole glycerol-phosphate synthase subunit HisF: hisF (NZD86_16780); imidazole glycerol-phosphate synthase subunit HisH: hisH (NZD86_16790).
Step 6: D-erythro-1-(Imidazol-4-yl)glycerol 3-phosphate => 3-(Imidazol-4-yl)-2-oxopropyl phosphate. D-erythro-1-(Imidazol-4-yl)glycerol 3-phosphate <=> 3-(Imidazol-4-yl)-2-oxopropyl phosphate + H2O (R03457, EC 4.2.1.19). Catalysed by imidazoleglycerol-phosphate dehydratase: hisB (NZD86_16795).
Step 7: 3-(Imidazol-4-yl)-2-oxopropyl phosphate => L-Histidinol phosphate. L-Histidinol phosphate + 2-Oxoglutarate <=> 3-(Imidazol-4-yl)-2-oxopropyl phosphate + L-Glutamate (R03243, EC 2.6.1.9). Catalysed by histidinol-phosphate aminotransferase: hisC (NZD86_10765).
Step 8: L-Histidinol phosphate => L-Histidinol. Reaction R03013. No gene is listed for this step.
Step 9: L-Histidinol => L-Histidinal. L-Histidinol + NAD+ <=> L-Histidinal + NADH + H+ (R03012, EC 1.1.1.23). Catalysed by histidinol dehydrogenase: hisD (NZD86_16800).
Step 10: L-Histidinal => L-Histidine. L-Histidinal + H2O + NAD+ <=> L-Histidine + NADH + H+ (R01163, EC 1.1.1.23). Catalysed by histidinol dehydrogenase: hisD.

## Reaction sequence 14 (genes listed for only part of it)
Step 1: Phosphoenolpyruvate + D-Erythrose 4-phosphate => 2-Dehydro-3-deoxy-D-arabino-heptonate 7-phosphate. Phosphoenolpyruvate + D-Erythrose 4-phosphate + H2O <=> 2-Dehydro-3-deoxy-D-arabino-heptonate 7-phosphate + Orthophosphate (R01826, EC 2.5.1.54). Catalysed by 3-deoxy-7-phosphoheptulonate synthase: aroF (NZD86_04965), aroF (NZD86_12450).
Step 2: 2-Dehydro-3-deoxy-D-arabino-heptonate 7-phosphate => 3-Dehydroquinate. 2-Dehydro-3-deoxy-D-arabino-heptonate 7-phosphate <=> 3-Dehydroquinate + Orthophosphate (R03083, EC 4.2.3.4). Catalysed by 3-dehydroquinate synthase: aroB (NZD86_12410).
Step 3: 3-Dehydroquinate => 3-Dehydroshikimate. 3-Dehydroquinate <=> 3-Dehydroshikimate + H2O (R03084, EC 4.2.1.10). Catalysed by 3-dehydroquinate dehydratase II: aroQ (NZD86_11175).
Step 4: 3-Dehydroshikimate => Shikimate. Reaction R02413. No gene is listed for this step.
Step 5: Shikimate => Shikimate 3-phosphate. ATP + Shikimate <=> ADP + Shikimate 3-phosphate (R02412, EC 2.7.1.71). Catalysed by shikimate kinase: NZD86_11135.
Step 6: Shikimate 3-phosphate => 5-O-(1-Carboxyvinyl)-3-phosphoshikimate. Reaction R03460. No gene is listed for this step.
Step 7: 5-O-(1-Carboxyvinyl)-3-phosphoshikimate => Chorismate. 5-O-(1-Carboxyvinyl)-3-phosphoshikimate <=> Chorismate + Orthophosphate (R01714, EC 4.2.3.5). Catalysed by chorismate synthase: aroC (NZD86_12405).

## Reaction sequence 15 (genes listed for only part of it)
Step 1: L-Glutamate => N-Acetyl-L-glutamate. Acetyl-CoA + L-Glutamate <=> CoA + N-Acetyl-L-glutamate (R00259, EC 2.3.1.1). Catalysed by amino-acid N-acetyltransferase: NZD86_14870; glutamate N-acetyltransferase / amino-acid N-acetyltransferase: argJ (NZD86_01250).
Step 2: N-Acetyl-L-glutamate => N-Acetyl-L-glutamate 5-phosphate. Reaction R02649. No gene is listed for this step.
Step 3: N-Acetyl-L-glutamate 5-phosphate => N-Acetyl-L-glutamate 5-semialdehyde. N-Acetyl-L-glutamate 5-semialdehyde + Orthophosphate + NADP+ <=> N-Acetyl-L-glutamate 5-phosphate + NADPH + H+ (R03443, EC 1.2.1.38). Catalysed by N-acetyl-gamma-glutamyl-phosphate reductase: argC (NZD86_14885).
Step 4: N-Acetyl-L-glutamate 5-semialdehyde => N-Acetylornithine. N-Acetylornithine + 2-Oxoglutarate <=> N-Acetyl-L-glutamate 5-semialdehyde + L-Glutamate (R02283, EC 2.6.1.11). Catalysed by acetylornithine/N-succinyldiaminopimelate aminotransferase: NZD86_14875.
Step 5: N-Acetylornithine + Carbamoyl phosphate => N-Acetyl-L-citrulline. Reaction R07245. No gene is listed for this step.
Step 6: N-Acetyl-L-citrulline => L-Citrulline. Reaction R09107. No gene is listed for this step.
Step 7: L-Citrulline + L-Aspartate => N-(L-Arginino)succinate. Reaction R01954 (NZD86_14855), as in step 2 of reaction sequence 9.
Step 8: N-(L-Arginino)succinate => L-Arginine + Fumarate. Reaction R01086 (argH), as in step 3 of reaction sequence 9.

## Reaction sequence 16 (genes listed for only part of it)
Step 1: Pyruvate => (R)-2-Methylmalate. Reaction R07399. No gene is listed for this step.
Step 2: (R)-2-Methylmalate => 2-Methylmaleate. (R)-2-Methylmalate <=> 2-Methylmaleate + H2O (R03896, EC 4.2.1.35). Catalysed by 3-isopropylmalate/(R)-2-methylmalate dehydratase large subunit: leuC (NZD86_06800); 3-isopropylmalate/(R)-2-methylmalate dehydratase small subunit: leuD (NZD86_06805).
Step 3: 2-Methylmaleate => D-erythro-3-Methylmalate. 2-Methylmaleate + H2O <=> D-erythro-3-Methylmalate (R03898, EC 4.2.1.35). Catalysed by 3-isopropylmalate/(R)-2-methylmalate dehydratase large subunit: leuC; 3-isopropylmalate/(R)-2-methylmalate dehydratase small subunit: leuD.
Step 4: D-erythro-3-Methylmalate => 2-Oxobutanoate. 2-Oxobutanoate + CO2 + NADH + H+ <=> D-erythro-3-Methylmalate + NAD+ (R00994, EC 1.1.1.85). Catalysed by 3-isopropylmalate dehydrogenase: leuB (NZD86_06795).

## Reaction sequence 17 (genes listed for only part of it)
Step 1: 3-Phospho-D-glycerate <=> 3-Phosphonooxypyruvate. 3-Phospho-D-glycerate + NAD+ <=> 3-Phosphonooxypyruvate + NADH + H+ (R01513, EC 1.1.1.95). Catalysed by D-3-phosphoglycerate dehydrogenase / 2-oxoglutarate reductase: serA (NZD86_14840).
Step 2: 3-Phosphonooxypyruvate <=> O-Phospho-L-serine. O-Phospho-L-serine + 2-Oxoglutarate <=> 3-Phosphonooxypyruvate + L-Glutamate (R04173, EC 2.6.1.52). Catalysed by phosphoserine aminotransferase: serC (NZD86_14835).
Step 3: O-Phospho-L-serine => L-Serine. Reaction R00582. No gene is listed for this step.

## Further reactions
- L-Threonine => 2-Oxobutanoate. L-Threonine <=> 2-Oxobutanoate + Ammonia (R00996, EC 4.3.1.19). Catalysed by threonine dehydratase: ilvA (NZD86_10760).
- L-Methionine => S-Adenosyl-L-methionine. Orthophosphate + Diphosphate + S-Adenosyl-L-methionine <=> ATP + L-Methionine + H2O (R00177, EC 2.5.1.6). Catalysed by S-adenosylmethionine synthetase: metK (NZD86_03955).
- Chorismate => Anthranilate. Chorismate + Ammonia <=> Anthranilate + Pyruvate + H2O (R00985, EC 4.1.3.27). Catalysed by anthranilate synthase component II: NZD86_15005.
- Chorismate => Anthranilate. Chorismate + L-Glutamine <=> Anthranilate + Pyruvate + L-Glutamate (R00986, EC 4.1.3.27). Catalysed by anthranilate synthase component II: NZD86_15005.
- Anthranilate => N-(5-Phospho-D-ribosyl)anthranilate. N-(5-Phospho-D-ribosyl)anthranilate + Diphosphate <=> Anthranilate + 5-Phospho-alpha-D-ribose 1-diphosphate (R01073, EC 2.4.2.18). Catalysed by anthranilate phosphoribosyltransferase: trpD (NZD86_12425).
- 1-(2-Carboxyphenylamino)-1-deoxy-D-ribulose 5-phosphate => Indoleglycerol phosphate. 1-(2-Carboxyphenylamino)-1-deoxy-D-ribulose 5-phosphate <=> Indoleglycerol phosphate + CO2 + H2O (R03508, EC 4.1.1.48). Catalysed by indole-3-glycerol phosphate synthase: trpC (NZD86_12430).
- Indoleglycerol phosphate => L-Tryptophan. L-Serine + Indoleglycerol phosphate <=> L-Tryptophan + D-Glyceraldehyde 3-phosphate + H2O (R02722, EC 4.2.1.20). Catalysed by tryptophan synthase alpha chain: trpA (NZD86_12445); tryptophan synthase beta chain: trpB (NZD86_12440).
- N-Acetylornithine => L-Ornithine. N-Acetylornithine + L-Glutamate <=> L-Ornithine + N-Acetyl-L-glutamate (R02282, EC 2.3.1.35). Catalysed by glutamate N-acetyltransferase / amino-acid N-acetyltransferase: argJ.
- L-Arginine => L-Ornithine + Urea. L-Arginine + H2O <=> L-Ornithine + Urea (R00551, EC 3.5.3.1). Catalysed by arginase: rocF (NZD86_02490).
- O-Phospho-L-homoserine => L-Threonine. O-Phospho-L-homoserine + H2O <=> L-Threonine + Orthophosphate (R01466, EC 4.2.3.1). Catalysed by threonine synthase: thrC (NZD86_15940).
- Chorismate <=> Prephenate (R01715, EC 5.4.99.5). Catalysed by chorismate mutase: aroH (NZD86_12420).
- Phenylpyruvate => L-Phenylalanine. L-Phenylalanine + 2-Oxoglutarate <=> Phenylpyruvate + L-Glutamate (R00694, EC 2.6.1.1, 2.6.1.9). Catalysed by aspartate aminotransferase: NZD86_22515; histidinol-phosphate aminotransferase: hisC.
- 3-(4-Hydroxyphenyl)pyruvate => L-Tyrosine. L-Tyrosine + 2-Oxoglutarate <=> 3-(4-Hydroxyphenyl)pyruvate + L-Glutamate (R00734, EC 2.6.1.1, 2.6.1.9). Catalysed by aspartate aminotransferase: NZD86_22515; histidinol-phosphate aminotransferase: hisC.
- D-Ribose 5-phosphate => 5-Phospho-alpha-D-ribose 1-diphosphate. ATP + D-Ribose 5-phosphate <=> AMP + 5-Phospho-alpha-D-ribose 1-diphosphate (R01049, EC 2.7.6.1). Catalysed by ribose-phosphate pyrophosphokinase: NZD86_01935.
- 3-Methyl-2-oxobutanoic acid => alpha-Isopropylmalate. alpha-Isopropylmalate + CoA <=> Acetyl-CoA + 3-Methyl-2-oxobutanoic acid + H2O (R01213, EC 2.3.3.13). Catalysed by 2-isopropylmalate synthase: NZD86_06790, NZD86_16000, cimA (NZD86_18550).
- alpha-Isopropylmalate => (2R,3S)-3-Isopropylmalate. (2R,3S)-3-Isopropylmalate <=> alpha-Isopropylmalate (R10170, EC 4.2.1.33). Catalysed by 3-isopropylmalate/(R)-2-methylmalate dehydratase large subunit: leuC; 3-isopropylmalate/(R)-2-methylmalate dehydratase small subunit: leuD.
- (2R,3S)-3-Isopropylmalate => 4-Methyl-2-oxopentanoate. (2R,3S)-3-Isopropylmalate + NAD+ <=> 4-Methyl-2-oxopentanoate + CO2 + NADH + H+ (R10052, EC 1.1.1.85). Catalysed by 3-isopropylmalate dehydrogenase: leuB.
- L-Aspartate <=> Oxaloacetate. L-Aspartate + 2-Oxoglutarate <=> Oxaloacetate + L-Glutamate (R00355, EC 2.6.1.1). Catalysed by aspartate aminotransferase: NZD86_22515.
- L-Aspartate => L-Alanine. L-Aspartate <=> L-Alanine + CO2 (R00397, EC 4.1.1.12). Catalysed by aspartate 4-decarboxylase: aspD (NZD86_18095).
- L-Aspartate => L-Asparagine. ATP + L-Aspartate + L-Glutamine + H2O <=> AMP + Diphosphate + L-Asparagine + L-Glutamate (R00578, EC 6.3.5.4). Catalysed by asparagine synthase (glutamine-hydrolysing): asnB (NZD86_01745).
- L-Glutamate => L-Glutamine. ATP + L-Glutamate + Ammonia <=> ADP + Orthophosphate + L-Glutamine (R00253, EC 6.3.1.2). Catalysed by glutamine synthetase: glnA (NZD86_03895), glnA (NZD86_13430).
- L-Glutamine => L-Glutamate. 2 L-Glutamate + NADP+ <=> L-Glutamine + 2-Oxoglutarate + NADPH + H+ (R00114, EC 1.4.1.13). Catalysed by glutamate synthase (NADPH) large chain: NZD86_14865.
- L-Threonine <=> Glycine. L-Threonine <=> Glycine + Acetaldehyde (R00751, EC 4.1.2.48). Catalysed by threonine aldolase: NZD86_04560.
- Glycine <=> L-Serine. 5,10-Methylenetetrahydrofolate + Glycine + H2O <=> Tetrahydrofolate + L-Serine (R00945, EC 2.1.2.1). Catalysed by glycine hydroxymethyltransferase: NZD86_22340.
- L-Serine => Pyruvate. L-Serine <=> Pyruvate + Ammonia (R00220, EC 4.3.1.17, 4.3.1.19). Catalysed by L-serine dehydratase: sdaAB (NZD86_19045), sdaAA (NZD86_19050); threonine dehydratase: ilvA.
- (S)-1-Pyrroline-5-carboxylate => L-Proline. L-Proline + NAD+ <=> (S)-1-Pyrroline-5-carboxylate + NADH + H+ (R01248, EC 1.5.1.2). Catalysed by pyrroline-5-carboxylate reductase: proC.
- O-Phospho-L-serine => L-Cysteine. O-Phospho-L-serine + Hydrogen sulfide <=> L-Cysteine + Orthophosphate (R07274, EC 2.5.1.47). Catalysed by cysteine synthase: cysK.
- L-Histidinol => L-Histidine. L-Histidinol + 2 NAD+ + H2O <=> L-Histidine + 2 NADH + 2 H+ (R01158, EC 1.1.1.23). Catalysed by histidinol dehydrogenase: hisD.
- L-Leucine <=> 4-Methyl-2-oxopentanoate. L-Leucine + 2-Oxoglutarate <=> 4-Methyl-2-oxopentanoate + L-Glutamate (R01090, EC 2.6.1.42). Catalysed by branched-chain amino acid aminotransferase: ilvE, NZD86_13235.

This pathway is Biosynthesis of amino acids - Alicyclobacillus dauci.
KEGG pathway adau01230
Class: Pathway map

This map presents a modular architecture of the biosynthesis pathways of twenty amino acids, which may be viewed as consisting of the core part and its extensions. The core part is the KEGG module for conversion of three-carbon compounds from glyceraldehyde-3P to pyruvate, together with the pathways around serine and glycine. This KEGG module is the most conserved one in the KEGG MODULE database and is found in almost all the completely sequenced genomes. The extensions are the pathways containing the reaction modules RM001, RM033, RM032, and RM002 for biosynthesis of branched-chain amino acids (left) and basic amino acids (bottom), and the pathways for biosynthesis of histidine and aromatic amino acids (top right). It is interesting to note that the so-called essential amino acids that cannot be synthesized in human and other organisms generally appear in these extensions. Furthermore, the bottom extension of basic amino acids appears to be most divergent containing multiple pathways for lysine biosynthesis and multiple gene sets for arginine biosynthesis.

## Modules complete in this genome
- Lysine biosynthesis, DAP aminotransferase pathway, aspartate => lysine (M00527)
- Valine/isoleucine biosynthesis, pyruvate => valine / 2-oxobutanoate => isoleucine (M00019)
- Cysteine biosynthesis, serine => cysteine (M00021)
- Formaldehyde assimilation, ribulose monophosphate pathway (M00345)
- Citrate cycle, first carbon oxidation, oxaloacetate => 2-oxoglutarate (M00010)
- Glycolysis, core module involving three-carbon compounds (M00002)
- PRPP biosynthesis, ribose-5P => PRPP (M00005)
- Pentose phosphate pathway, non-oxidative phase, fructose-6P => ribose-5P (M00007)
- Proline biosynthesis, glutamate => proline (M00015)
- Methionine biosynthesis, aspartate => homoserine => methionine (M00017)
- Threonine biosynthesis, aspartate => homoserine => threonine (M00018)
- Isoleucine biosynthesis, threonine => 2-oxobutanoate => isoleucine (M00570)
- Pentose phosphate pathway, archaea, fructose-6P => ribose-5P (M00580)
- Leucine biosynthesis, 2-oxoisovalerate => 2-oxoisocaproate (M00432)
- Arginine biosynthesis, ornithine => arginine (M00844)
